Vitamin B6 metabolism in Campylobacter jejuni
Subsystem of 2572075.3 (emmamglass/PATHGENN), a genome-scale metabolic model of Campylobacter jejuni. It holds 8 reactions and 6 genes.
The model file names no subsystems; reactions are grouped by the subsystem or pathway that their identifiers have in BiGG, VMH, KEGG or MetaCyc, so a group may be only a fragment of its pathway.
The model names genes by KEGG entries, such as cjq:UC78_1189. These are probably homologs, not this organism's own genes.

reaction | equation | compartment | EC | gene rule | PMID
rxn03951_c: NAD-dependent threonine 4-phosphate dehydrogenase | NAD + 4-(Phosphonooxy)-threonine ⇌ 2-Amino-3-oxo-4-phosphonooxybutyrate + NADH + H+ | cytosol | 1.1.1.262 | cjq:UC78_1189 or rhj:HZY79_12550 | -
rxn05116_c: rxn05116 | H+ + 2-Amino-3-oxo-4-phosphonooxybutyrate → CO2 + 3-Amino-2-oxopropyl phosphate | cytosol | - | cjq:UC78_1189 or rhj:HZY79_12550 | -
rxn04070_c: pyridoxine 5'-phosphate synthase | 3-Amino-2-oxopropyl phosphate + 1-deoxy-D-xylulose5-phosphate → Pyridoxine phosphate + 2 H2O + Phosphate + H+ | cytosol | 2.6.99.2 | cje:Cj1238 | -
rxn38692_c: 2.7.1.35 (Plastidal) | Pyridoxol + ATP ⇌ ADP + H+ + Pyridoxine phosphate | cytosol | 2.7.1.-, 2.7.1.35 | rsk:RSKD131_0231 | -
rxn03445_c: O-Phospho-4-hydroxy-L-threonine:2-oxoglutarate aminotransferase | 4-(Phosphonooxy)-threonine + 2-Oxoglutarate ⇌ 2-Oxo-3-hydroxy-4-phosphobutanoate + L-Glutamate | cytosol | 2.6.1.52 | cjs:CJS3_0312 | -
rxn38691_c: Rxnbwi-11.D | Pyridoxal + ATP ⇌ Pyridoxal phosphate + ADP + H+ | cytosol | 2.7.1.35 | rsk:RSKD131_0231 | -
rxn38694_c: 2.7.1.35 (Plastidal) | PM + ATP ⇌ Pyridoxamine phosphate + ADP + H+ | cytosol | 2.7.1.35 | rsk:RSKD131_0231 | -
rxn03446_c: O-Phospho-4-hydroxy-L-threonine phospho-lyase (adding water) | H2O + 4-(Phosphonooxy)-threonine → 4-Hydroxy-L-threonine + Phosphate | cytosol | 4.2.3.1 | cjs:CJS3_0860 | -

Genes: cjq:UC78_1189, rhj:HZY79_12550, cje:Cj1238, cjs:CJS3_0312, rsk:RSKD131_0231, cjs:CJS3_0860